Rectum.out.p_ctg.gfa.seq.fa.len.linear.fa.bin.721 (ParkinsonLab/ChickenGIT_modeling): 8-amino-7-oxononanoate biosynthesis I
Organism: an organism or community that the file does not name
45 reactions and 5 genes.

- H+ + NADH + (2E)-Dodecenoyl-[acp] → NAD + Dodecanoyl-ACP in the cytosol. Dodecanoyl-[acyl-carrier protein]:malonyl-CoA C-acyltransferase(decarboxylating, oxoacyl- and enoyl-reducing) (EC 1.3.1.9), encoded by sequence_2_871142_872041 or sequence_2_873141_874073 or sequence_2_874156_874815. KEGG R04724; MetaNetX MNXR109080.
- H+ + Dodecanoyl-ACP + Malonyl-acyl-carrierprotein- → CO2 + 3-oxotetradecanoyl-acp + ACP in the cytosol. dodecanoyl-[acyl-carrier-protein]:malonyl-[acyl-carrier-protein] C-acyltransferase (decarboxylating) (EC 2.3.1.179, 2.3.1.41), encoded by sequence_2_870204_871118 or sequence_2_873141_874073 or sequence_2_874156_874815 or sequence_2_874856_876079. KEGG R04726; MetaNetX MNXR109082.
- (R)-3-Hydroxybutanoyl-[acyl-carrier protein] → H2O + But-2-enoyl-[acyl-carrier protein] in the cytosol. (3R)-3-Hydroxybutanoyl-[acyl-carrier-protein] hydro-lyase (EC 4.2.1.59, 4.2.1.58, 4.2.1.60, 4.2.1.61), no gene assigned. KEGG R04428; MetaNetX MNXR94886.
- H+ + NADH + But-2-enoyl-[acyl-carrier protein] → NAD + Butyryl-ACP in the cytosol. Butyryl-[acyl-carrier protein]:malonyl-CoA C-acyltransferase(decarboxylating, oxoacyl- and enoyl-reducing) (EC 1.3.1.9), encoded by sequence_2_871142_872041 or sequence_2_873141_874073 or sequence_2_874156_874815. KEGG R04429; MetaNetX MNXR108883.
- H+ + Butyryl-ACP + Malonyl-acyl-carrierprotein- → CO2 + 3-Oxohexanoyl-[acp] + ACP in the cytosol. butyryl-[acyl-carrier protein]:malonyl-[acyl-carrier-protein] C-acyltransferase (decarboxylating) (EC 2.3.1.179, 2.3.1.41), encoded by sequence_2_870204_871118 or sequence_2_873141_874073 or sequence_2_874156_874815 or sequence_2_874856_876079. KEGG R04952; MetaNetX MNXR109245.
- (R)-3-Hydroxyacyl-[acyl-carrier protein] ⇌ H2O + But-2-enoyl-[acyl-carrier protein] in the cytosol. 3-hydroxyacyl-[acyl-carrier-protein] dehydratase (n-C4:0) (EC 4.2.1.59, 4.2.1.58, 4.2.1.60, 4.2.1.61), no gene assigned.
- D-3-Hydroxyhexanoyl-[acp] ⇌ H2O + (2E)-Hexenoyl-[acp] in the cytosol. (3R)-3-Hydroxybutanoyl-[acyl-carrier-protein] hydro-lyase (EC 2.3.1.85, 2.3.1.86), encoded by sequence_2_873141_874073 or sequence_2_874156_874815. KEGG R04954; MetaNetX MNXR94887.
- H+ + NADH + (2E)-Hexenoyl-[acp] → NAD + Hexanoyl-ACP in the cytosol. Hexanoyl-[acyl-carrier protein]:malonyl-CoA C-acyltransferase(decarboxylating, oxoacyl- and enoyl-reducing) (EC 1.3.1.9), encoded by sequence_2_871142_872041 or sequence_2_873141_874073 or sequence_2_874156_874815. KEGG R04955; MetaNetX MNXR109246.
- H+ + Hexanoyl-ACP + Malonyl-acyl-carrierprotein- → CO2 + 3-oxooctanoyl-acp + ACP in the cytosol. hexanoyl-[acyl-carrier protein]:malonyl-[acyl-carrier-protein] C-acyltransferase (decarboxylating) (EC 2.3.1.179, 2.3.1.41), encoded by sequence_2_870204_871118 or sequence_2_873141_874073 or sequence_2_874156_874815 or sequence_2_874856_876079. KEGG R04957; MetaNetX MNXR109248.
- R-3-hydroxypalmitoyl-acyl-carrierprotein- ⇌ H2O + (2E)-Hexadecenoyl-[acp] in the cytosol. (3R)-3-Hydroxypalmitoyl-[acyl-carrier-protein] hydro-lyase (EC 2.3.1.85, 2.3.1.86), encoded by sequence_2_873141_874073 or sequence_2_874156_874815. KEGG R04544; MetaNetX MNXR94881.
- H+ + NADH + (2E)-Hexadecenoyl-[acp] → NAD + hexadecanoyl-acp in the cytosol. Hexadecanoyl-[acyl-carrier protein]:malonyl-CoA C-acyltransferase(decarboxylating, oxoacyl- and enoyl-reducing) (EC 1.3.1.9), encoded by sequence_2_871142_872041 or sequence_2_873141_874073 or sequence_2_874156_874815. KEGG R04969; MetaNetX MNXR109258.
- H+ + NADH + (2E)-Hexadecenoyl-[acp] → NAD + Palmitoyl-ACP in the cytosol. trans hexadecenoyl-[acp] reductase (EC 1.3.1.9), encoded by sequence_2_871142_872041.
- H+ + Malonyl-acyl-carrierprotein- + Palmitoyl-ACP → CO2 + ACP + 3-Oxooctadecanoyl-[acyl-carrier protein] in the cytosol. 3-oxoacyl-[acyl-carrier-protein] synthase (n-C18:0) (EC 2.3.1.179, 2.3.1.41), encoded by sequence_2_874856_876079.
- (R)-3-Hydroxydecanoyl-[acyl-carrier protein] ⇌ H2O + (2E)-Decenoyl-[acp] in the cytosol. (3R)-3-Hydroxybutanoyl-[acyl-carrier-protein] hydro-lyase (EC 2.3.1.85, 2.3.1.86), encoded by sequence_2_873141_874073 or sequence_2_874156_874815. KEGG R04535; MetaNetX MNXR94876.
- H+ + NADH + (2E)-Decenoyl-[acp] → NAD + Decanoyl-ACP in the cytosol. Decanoyl-[acyl-carrier protein]:malonyl-CoA C-acyltransferase(decarboxylating, oxoacyl- and enoyl-reducing) (EC 1.3.1.9), encoded by sequence_2_871142_872041 or sequence_2_873141_874073 or sequence_2_874156_874815. KEGG R04961; MetaNetX MNXR109252.
- H+ + Decanoyl-ACP + Malonyl-acyl-carrierprotein- → CO2 + 3-oxododecanoyl-acp + ACP in the cytosol. Decanoyl-[acyl-carrier protein]:malonyl-[acyl-carrier-protein] C-acyltransferase (decarboxylating) (EC 2.3.1.179, 2.3.1.41), encoded by sequence_2_870204_871118 or sequence_2_873141_874073 or sequence_2_874156_874815 or sequence_2_874856_876079. KEGG R04963; MetaNetX MNXR109254.
- (R)-3-Hydroxyoctanoyl-[acyl-carrier protein] → H2O + (2E)-Octenoyl-[acp] in the cytosol. (3R)-3-Hydroxybutanoyl-[acyl-carrier-protein] hydro-lyase (EC 2.3.1.85, 2.3.1.86), encoded by sequence_2_873141_874073 or sequence_2_874156_874815. KEGG R04537; MetaNetX MNXR94888.
- H+ + NADH + (2E)-Octenoyl-[acp] → NAD + Octanoyl-ACP in the cytosol. Octanoyl-[acyl-carrier protein]:malonyl-CoA C-acyltransferase(decarboxylating, oxoacyl- and enoyl-reducing) (EC 1.3.1.9), encoded by sequence_2_871142_872041 or sequence_2_873141_874073 or sequence_2_874156_874815. KEGG R04958; MetaNetX MNXR109249.
- H+ + Octanoyl-ACP + Malonyl-acyl-carrierprotein- → CO2 + 3-oxodecanoyl-acp + ACP in the cytosol. Octanoyl-[acyl-carrier protein]:malonyl-[acyl-carrier-protein] C-acyltransferase (decarboxylating) (EC 2.3.1.179, 2.3.1.41), encoded by sequence_2_870204_871118 or sequence_2_873141_874073 or sequence_2_874156_874815 or sequence_2_874856_876079. KEGG R04960; MetaNetX MNXR109251.
- HMA ⇌ H2O + (2E)-Tetradecenoyl-[acp] in the cytosol. (3R)-3-Hydroxypalmitoyl-[acyl-carrier-protein] hydro-lyase (EC 2.3.1.85, 2.3.1.86), encoded by sequence_2_873141_874073 or sequence_2_874156_874815. KEGG R04568; MetaNetX MNXR94879.
- H+ + NADH + (2E)-Tetradecenoyl-[acp] → NAD + Myristoyl-ACP in the cytosol. Tetradecanoyl-[acyl-carrier protein]:malonyl-CoA C-acyltransferase(decarboxylating, oxoacyl- and enoyl-reducing) (EC 1.3.1.9), encoded by sequence_2_871142_872041 or sequence_2_873141_874073 or sequence_2_874156_874815. KEGG R04966; MetaNetX MNXR109255.
- H+ + Myristoyl-ACP + Malonyl-acyl-carrierprotein- → CO2 + 3-oxohexadecanoyl-acp + ACP in the cytosol. Tetradecanoyl-[acyl-carrier protein]:malonyl-[acyl-carrier-protein] C-acyltransferase (decarboxylating) (EC 2.3.1.179, 2.3.1.41), encoded by sequence_2_870204_871118 or sequence_2_873141_874073 or sequence_2_874156_874815 or sequence_2_874856_876079. KEGG R04968; MetaNetX MNXR109257.
- H+ + NADH + trans-2,3-Dehydroacyl-[acyl-carrier protein] → NAD + Acyl-[acyl-carrier protein] in the cytosol. acyl-[acyl-carrier-protein]:NAD+ oxidoreductase (EC 1.3.1.9), encoded by sequence_2_871142_872041. KEGG R01403; MetaNetX MNXR106970.
- R-3-hydroxypalmitoyl-acyl-carrierprotein- ⇌ H2O + 2-Hexadecenoyl-[acyl-carrier protein] in the cytosol. (3R)-3-Hydroxypalmitoyl-[acyl-carrier protein] hydro-lyase (EC 4.2.1.59, 4.2.1.58, 4.2.1.60, 4.2.1.61), no gene assigned.
- H+ + NADH + (2E)-Octadecenoyl-[acp] → NAD + Stearoyl-[acyl-carrier protein] in the cytosol. rxn07579 (EC 1.3.1.9), encoded by sequence_2_871142_872041. KEGG R07765; MetaNetX MNXR111353.
- (R)-3-hydroxy-cis-dodec-5-enoyl-[acyl-carrier protein] → H2O + trans-3-cis-5-dodecenoyl-[acyl-carrier protein] in the cytosol. 3-hydroxyacyl-[acyl-carrier-protein] dehydratase (n-C12:1) (EC 4.2.1.59, 4.2.1.58, 4.2.1.60, 4.2.1.61), no gene assigned.
- H+ + NADH + trans-3-cis-5-dodecenoyl-[acyl-carrier protein] ⇌ NAD + cis-dodec-5-enoyl-[acyl-carrier protein] in the cytosol. enoyl-[acyl-carrier-protein] reductase (NADH) (n-C12:1) (EC 1.3.1.9), encoded by sequence_2_871142_872041.
- H+ + Malonyl-acyl-carrierprotein- + cis-dodec-5-enoyl-[acyl-carrier protein] → CO2 + ACP + 3-oxo-cis-myristol-7-eoyl-[acyl-carrier protein] in the cytosol. 3-oxoacyl-[acyl-carrier-protein] synthase (n-C14:1) (EC 2.3.1.179, 2.3.1.41), encoded by sequence_2_874856_876079.
- (R)-3-hydroxy-cis-myristol-7-eoyl-[acyl-carrier protein] → H2O + trans-3-cis-7-myristoleoyl-[acyl-carrier protein] in the cytosol. 3-hydroxyacyl-[acyl-carrier-protein] dehydratase (n-C14:1) (EC 4.2.1.59, 4.2.1.58, 4.2.1.60, 4.2.1.61), no gene assigned.
- H+ + NADH + trans-3-cis-7-myristoleoyl-[acyl-carrier protein] ⇌ NAD + Tetradecenoyl-ACP in the cytosol. enoyl-[acyl-carrier-protein] reductase (NADH) (n-C14:1) (EC 1.3.1.9), encoded by sequence_2_871142_872041.
- H+ + Malonyl-acyl-carrierprotein- + Tetradecenoyl-ACP → CO2 + ACP + 3-oxo-cis-palm-9-eoyl-[acyl-carrier protein] in the cytosol. 3-oxoacyl-[acyl-carrier-protein] synthase (n-C16:1) (EC 2.3.1.179, 2.3.1.41), encoded by sequence_2_874856_876079.
- (R)-3-hydroxy-cis-palm-9-eoyl-[acyl-carrier protein] → H2O + trans-3-cis-9-palmitoleoyl-[acyl-carrier protein] in the cytosol. 3-hydroxyacyl-[acyl-carrier-protein] dehydratase (n-C16:1) (EC 4.2.1.59, 4.2.1.58, 4.2.1.60, 4.2.1.61), no gene assigned.
- H+ + NADH + trans-3-cis-9-palmitoleoyl-[acyl-carrier protein] ⇌ NAD + Hexadecenoyl-ACP in the cytosol. enoyl-[acyl-carrier-protein] reductase (NADH) (n-C16:1) (EC 1.3.1.9), encoded by sequence_2_871142_872041.
- H+ + Malonyl-acyl-carrierprotein- + Hexadecenoyl-ACP → CO2 + ACP + 3-oxo-cis-vacc-11-enoyl-[acyl-carrier protein] in the cytosol. 3-oxoacyl-[acyl-carrier-protein] synthase (n-C18:1) (EC 2.3.1.179, 2.3.1.41), encoded by sequence_2_874856_876079.
- R-3-Hydroxyoctadecanoyl-acyl-carrierprotein- → H2O + trans-octadec-2-enoyl-[acyl-carrier protein] in the cytosol. 3-hydroxyacyl-[acyl-carrier-protein] dehydratase (n-C18:0) (EC 4.2.1.59, 4.2.1.58, 4.2.1.60, 4.2.1.61), no gene assigned. KEGG R07764; MetaNetX MNXR94883.
- (R)-3-hydroxy-cis-vacc-11-enoyl-[acyl-carrier protein] → H2O + trans-3-cis-11-vacceoyl-[acyl-carrier protein] in the cytosol. 3-hydroxyacyl-[acyl-carrier-protein] dehydratase (n-C18:1) (EC 4.2.1.59, 4.2.1.58, 4.2.1.60, 4.2.1.61), no gene assigned.
- H+ + NADH + trans-3-cis-11-vacceoyl-[acyl-carrier protein] ⇌ NAD + Octadecenoyl-ACP in the cytosol. enoyl-[acyl-carrier-protein] reductase (NADH) (n-C18:1) (EC 1.3.1.9), encoded by sequence_2_871142_872041.
- H+ + Malonyl-acyl-carrierprotein- + cis-dec-3-enoyl-[acyl-carrier protein] → CO2 + ACP + 3-oxo-cis-dodec-5-enoyl-[acyl-carrier protein] in the cytosol. 3-oxoacyl-[acyl-carrier-protein] synthase (n-C12:1) (EC 2.3.1.179, 2.3.1.41), encoded by sequence_2_874856_876079.
- 12 H+ + 8 NADPH + 4 Malonyl-acyl-carrierprotein- + Iso-C6:0 ACP → 4 H2O + 4 CO2 + 8 NADP + 4 ACP + Iso-C14:0 ACP in the cytosol. b-ketoacyl synthetase (Iso-C14:0) (EC 2.3.1.179, 2.3.1.41), encoded by sequence_2_874856_876079.
- 12 H+ + 8 NADPH + 4 Malonyl-acyl-carrierprotein- + Iso-C7:0 ACP → 4 H2O + 4 CO2 + 8 NADP + 4 ACP + iso-C15:0 ACP in the cytosol. b-ketoacyl synthetase (Iso-C15:0) (EC 2.3.1.179, 2.3.1.41), encoded by sequence_2_874856_876079.
- 15 H+ + 10 NADPH + 5 Malonyl-acyl-carrierprotein- + Fatty Acid (n-C5:0 ACP) → 5 H2O + 5 CO2 + 10 NADP + 5 ACP + pentadecanoyl-ACP (n-C15:0ACP) in the cytosol. b-ketoacyl synthetase (C15:0) (EC 2.3.1.179, 2.3.1.41), encoded by sequence_2_874856_876079.
- 15 H+ + 10 NADPH + 5 Malonyl-acyl-carrierprotein- + Iso-C6:0 ACP → 5 H2O + 5 CO2 + 10 NADP + 5 ACP + Iso-C16:0 ACP in the cytosol. b-ketoacyl synthetase (Iso-C16:0) (EC 2.3.1.179, 2.3.1.41), encoded by sequence_2_874856_876079.
- 18 H+ + 12 NADPH + 6 Malonyl-acyl-carrierprotein- + Fatty Acid (n-C5:0 ACP) → 6 H2O + 6 CO2 + 12 NADP + 6 ACP + heptadecanoyl-ACP (n-C17:0ACP) in the cytosol. b-ketoacyl synthetase (C17:0) (EC 2.3.1.179, 2.3.1.41), encoded by sequence_2_874856_876079.
- H+ + Malonyl-acyl-carrierprotein- → CO2 + Acetyl-ACP in the cytosol. MALONYL-ACPDECARBOX-RXN (EC 2.3.1.179, 2.3.1.41), encoded by sequence_2_874856_876079.
- H+ + Malonyl-acyl-carrierprotein- + Acetyl-ACP → CO2 + Acetoacetyl-ACP + ACP in the cytosol. Acyl-[acyl-carrier-protein]:malonyl-[acyl-carrier-protein] C-acyltransferase (decarboxylating) (EC 2.3.1.179, 2.3.1.41), encoded by sequence_2_870204_871118 or sequence_2_873141_874073 or sequence_2_874156_874815 or sequence_2_874856_876079. KEGG R04355; MetaNetX MNXR100912.

Genes: sequence_2_871142_872041, sequence_2_873141_874073, sequence_2_874156_874815, sequence_2_870204_871118, sequence_2_874856_876079